A KEGG organism pathway
Organism: Brucella suis bv. 2 Bs364CITA (Prokaryotes > Bacteria > Alphaproteobacteria > Brucella)
Genes are placed on KEGG's reference pathway by orthology. The organism may not use every step.

Reactions:
di-trans,poly-cis-Undecaprenyl diphosphate => di-trans,poly-cis-Undecaprenyl phosphate. di-trans,poly-cis-Undecaprenyl diphosphate + H2O <=> di-trans,poly-cis-Undecaprenyl phosphate + Orthophosphate (R05627, EC 3.6.1.27). Catalysed by undecaprenyl-diphosphatase: BSSP2_II1005.
UDP-N-acetyl-D-glucosamine + di-trans,poly-cis-Undecaprenyl phosphate => N-Acetyl-alpha-D-glucosaminyl-diphospho-ditrans,octacis-undecaprenol. UDP-N-acetyl-D-glucosamine + di-trans,poly-cis-Undecaprenyl phosphate <=> N-Acetyl-alpha-D-glucosaminyl-diphospho-ditrans,octacis-undecaprenol + UMP (R12859, EC 2.7.8.33). Catalysed by UDP-GlcNAc:undecaprenyl-phosphate/decaprenyl-phosphate GlcNAc-1-phosphate transferase: BSSP2_II0389.

Compounds on the reference map, across all species:
UDP-N-acetyl-alpha-D-glucosamine; Choline; D-Alanine; CDP-choline; Phosphatidylglycerol; CDP-glycerol; Choline phosphate; 1,2-Diacyl-sn-glycerol; CDP-ribitol; di-trans,poly-cis-Undecaprenyl diphosphate; UDP-2-acetamido-4-dehydro-2,6-dideoxyglucose; di-trans,poly-cis-Undecaprenyl phosphate; N-Acetyl-beta-D-mannosaminyl-(1->4)-N-acetyl-alpha-D-glucosaminyl-diphospho-ditrans,octacis-undecaprenol; UDP-D-glucose; UDP-D-galactose; UDP-N-acetyl-D-glucosamine; UDP-N-acetyl-D-galactosamine; UDP-N-acetyl-D-mannosamine; beta-GlcNAc-P-undecaprenol; N-Acetyl-alpha-D-glucosaminyl-diphospho-ditrans,octacis-undecaprenol; 4-O-[(2R)-1-Glycerophospho]-N-acetyl-beta-D-mannosaminyl-(1->4)-N-acetyl-alpha-D-glucosaminyl-diphospho-ditrans,octacis-undecaprenol; PolyGroP-WTA; alpha-Glycosylated WTA; Und-PP-GlcNAc-ManNAc-GroP-RboP; PolyRboP-WTA; beta-Glycosylated WTA; (Ala)1 (Glc)1 (GlcNAc)1 (Gro)1 (ManNAc)1 (Rib-ol)2 (*)1 (P)3 (PP-Und)1; (GlcNAc)1 (Gro)2 (ManNAc)1 (P)2 (PP-Und)1; (GlcNAc)1 (Gro)2 (ManNAc)1 (Rib-ol)1 (*)1 (P)3 (PP-Und)1; alpha-O-GlcNAcylated WTA; (Ala)1 (GlcNAc)2 (Gro)2 (ManNAc)1 (Rib-ol)1 (*)1 (P)3 (PP-Und)1; beta-O-GlcNAcylated WTA; (Ala)1 (GlcNAc)2 (Gro)2 (ManNAc)1 (Rib-ol)1 (*)1 (P)3 (PP-Und)1; (GlcNAc)2 (Gro)2 (ManNAc)1 (Rib-ol)1 (*)1 (P)3 (PP-Und)1; (Ala)1 (GlcNAc)2 (Gro)2 (ManNAc)1 (Rib-ol)1 (*)1 (P)3 (PP-Und)1; (Ala)1 (Glc)1 (GlcNAc)1 (Gro)2 (ManNAc)1 (*)1 (P)2 (PP-Und)1; beta-Glc-DAG; Glc2-DAG; GroP-Glc2DAG; Polyglycerolphosphate lipoteichoic acid; (DAG)1 (Glc)2 (GlcNAc)1 (Gro)2 (*)1 (P)2; (Ala)1 (DAG)1 (Glc)2 (GlcNAc)1 (Gro)2 (*)1 (P)2; alpha-Glc-DAG; GalGlc-DAG; GroP-Gal-Glc-DAG; Polyglycerolphosphate lipoteichoic acid; Und-P-Gal; (DAG)1 (Gal)2 (Glc)1 (Gro)2 (*)1 (P)2; (Ala)1 (DAG)1 (Gal)2 (Glc)1 (Gro)2 (*)1 (P)2; UDP-AATGal; (FucNAc4N)1 (PP-Und)1; (FucNAc4N)1 (Glc)1 (PP-Und)1; (FucNAc4N)1 (Glc)1 (Rib-ol)1 (P)1 (PP-Und)1; (FucNAc4N)1 (GalNAc)1 (Glc)1 (Rib-ol)1 (P)1 (PP-Und)1; (FucNAc4N)1 (GalNAc)2 (Glc)1 (Rib-ol)1 (P)1 (PP-Und)1; (Cho)1 (FucNAc4N)1 (GalNAc)2 (Glc)1 (Rib-ol)1 (P)2 (PP-Und)1; (Cho)2 (FucNAc4N)1 (GalNAc)2 (Glc)1 (Rib-ol)1 (P)3 (PP-Und)1; (Cho)4 (FucNAc4N)2 (GalNAc)4 (Glc)2 (Rib-ol)2 (*)1 (P)6 (PP-Und)1; (Cho)4 (DAG)1 (FucNAc4N)2 (GalNAc)4 (Glc)3 (Rib-ol)2 (*)1 (P)6

The pathway described above: Teichoic acid biosynthesis - Brucella suis bv. 2 Bs364CITA
KEGG pathway bsuc00552
Class: Metabolism > Glycan biosynthesis and metabolism

Teichoic acids (TAs) are a class of cell surface glycopolymers found in the cell wall of Gram-positive bacteria. They are anionic polymers consisting of glycerol phosphate (GroP) or ribitol phosphate (RboP) repeat units linked by phosphodiester bonds. There are two types of teichoic acids: wall teichoic acid (WTA), which is attached to peptidoglycan by a disaccharide linkage unit, and lipoteichoic acid (LTA), which is attached to the plasma membrane by the Glc-DAG anchor. The repat units of both WTA and LTA may further be modified by glycosyl residues and/or D-alanine esters, generating structural variations.

Related pathways:
Glycerolipid metabolism; Terpenoid backbone biosynthesis
